Cardiolipin Biosynthesis CL(10:0/14:0/i-16:0/18:2(9Z,11Z)) (SMP0177708, PW179400)

Organism: Homo sapiens
Category: Metabolic

Reactions among these elements:
1. Dihydroxyacetone phosphate + NADH => Glycerol 3-phosphate + NAD; enzyme: Glycerol-3-phosphate dehydrogenase [NAD(+)], cytoplasmic (GPD1)
2. Decanoyl-CoA + Glycerol 3-phosphate => Coenzyme A + LysoPA(10:0/0:0); enzyme: Glycerol-3-phosphate acyltransferase (GPAM), glycerol-3-phosphate acyltransferase
3. LysoPA(10:0/0:0) + Tetradecanoyl-CoA  => Coenzyme A + PA(10:0/14:0); enzyme: 1-Acyl-sn-glycerol-3-phosphate acyltransferase epsilon

Proteins:
Glycerol-3-phosphate dehydrogenase [NAD(+)], cytoplasmic (GPD1, P21695); 1-Acyl-sn-glycerol-3-phosphate acyltransferase epsilon (AGPAT5, Q9NUQ2); Phosphatidate cytidylyltransferase 2 (CDS2, O95674); CDP-diacylglycerol--glycerol-3-phosphate 3-phosphatidyltransferase, mitochondrial (PGS1, Q32NB8); Phosphatidylglycerophosphatase and protein-tyrosine phosphatase 1 (PTPMT1, Q8WUK0); Cardiolipin synthase (CRLS1, Q9UJA2); Glycerol-3-phosphate acyltransferase

Genes in the diagram:
GPAM

Metabolites:
CDP-DG(10:0/14:0); CDP-DG(i-16:0/18:2(9Z,11Z)); Coenzyme A; Cytidine monophosphate; Cytidine triphosphate; Decanoyl-CoA; Dihydroxyacetone phosphate; Glycerol 3-phosphate; Hydrogen Ion; LysoPA(10:0/0:0); NAD; NADH; PA(10:0/14:0); PG(16:0/16:0); PGP(10:0/14:0); Phosphate; Pyrophosphate; Tetradecanoyl-CoA ; Water

Summary:
Cardiolipin (CL) is an important component of the inner mitochondrial membrane where it constitutes about 20% of the total lipid composition. It is essential for the optimal function of numerous enzymes that are involved in mitochondrial energy metabolism (Wikipedia). Cardiolipin biosynthesis occurs mainly in the mitochondria, but there also exists an alternative synthesis route for CDP-diacylglycerol that takes place in the endoplasmic reticulum. This second route may supplement this pathway. All membrane-localized enzymes are coloured dark green in the image. First, dihydroxyacetone phosphate (or glycerone phosphate) from glycolysis is used by the cytosolic enzyme glycerol-3-phosphate dehydrogenase [NAD(+)] to synthesize sn-glycerol 3-phosphate. Second, the mitochondrial outer membrane enzyme glycerol-3-phosphate acyltransferase esterifies an acyl-group to the sn-1 position of sn-glycerol 3-phosphate to form 1-acyl-sn-glycerol 3-phosphate (lysophosphatidic acid or LPA). Third, the enzyme 1-acyl-sn-glycerol-3-phosphate acyltransferase converts LPA into phosphatidic acid (PA or 1,2-diacyl-sn-glycerol 3-phosphate) by esterifying an acyl-group to the sn-2 position of the glycerol backbone. PA is then transferred to the inner mitochondrial membrane to continue cardiolipin synthesis. Fourth, magnesium-dependent phosphatidate cytidylyltransferase catalyzes the conversion of PA into CDP-diacylglycerol. Fifth, CDP-diacylglycerol--glycerol-3-phosphate 3-phosphatidyltransferase synthesizes phosphatidylglycerophosphate (PGP). Sixth, phosphatidylglycerophosphatase and protein-tyrosine phosphatase dephosphorylates PGP to form phosphatidylglycerol (PG). Last, cardiolipin synthase catalyzes the synthesis of cardiolipin by transferring a phosphatidyl group from a second CDP-diacylglycerol to PG. It requires a divalent metal cation cofactor.

References:
PMID 16678169, PMID 21173190, PMID 22409430, PMID 18238778, PMID 16460752, PMID 24549054, PMID 7772607, PMID 14702039, PMID 17974005